Cardiolipin Biosynthesis CL(18:1(11Z)/18:2(9Z,12Z)/20:1(13Z)/22:1(13Z)) (SMP0081814, PW082830)

Organism: Arabidopsis thaliana
Category: Metabolite Pathway / Metabolic

Reactions:
1. NADH + Dihydroxyacetone phosphate + Hydrogen Ion => NAD + Glycerol 3-phosphate; catalysed by Glycerol-3-phosphate dehydrogenase [NAD(+)], chloroplastic (DHAPRD)
2. Glycerol 3-phosphate + cis-Vaccenoyl-CoA => Coenzyme A + LPA(18:1(11Z)/0:0); catalysed by glycerol-3-phosphate acyltransferase 1 (GPAT1)
3. Linoleoyl-CoA + LPA(18:1(11Z)/0:0) => Coenzyme A + PA(18:1(11Z)/18:2(9Z,12Z)); catalysed by 1-acyl-sn-glycerol-3-phosphate acyltransferase 3 (LPAT3)
4. Transport: PA(18:1(11Z)/18:2(9Z,12Z)) [Mitochondrial Outer Membrane] => PA(18:1(11Z)/18:2(9Z,12Z)) [Mitochondrial Inner Membrane]
5. PA(18:1(11Z)/18:2(9Z,12Z)) + Cytidine triphosphate => CDP-DG(18:1(11Z)/18:2(9Z,12Z)) + Pyrophosphate; catalysed by Phosphatidate cytidylyltransferase 1 (CDS1); EC 2.7.7.41
6. CDP-DG(18:1(11Z)/18:2(9Z,12Z)) + Glycerol 3-phosphate => Cytidine monophosphate + PGP(18:1(11Z)/18:2(9Z,12Z)); catalysed by CDP-diacylglycerol--glycerol-3-phosphate 3-phosphatidyltransferase 1, chloroplastic (PGP1); EC 2.7.8.5
7. PGP(18:1(11Z)/18:2(9Z,12Z)) + Water => PG(18:1(11Z)/18:2(9Z,12Z)) + Phosphate; catalysed by Putative dual specificity protein phosphatase DSP8 (AT2G35680)
8. PG(18:1(11Z)/18:2(9Z,12Z)) + CDP-DG(20:1(13Z)/22:1(13Z)) => Cytidine monophosphate + CL(18:1(11Z)/18:2(9Z,12Z)/20:1(13Z)/22:1(13Z)); catalysed by Cardiolipin synthase (CMP-forming), mitochondrial (CLS)

Linked pathways:
Glycolysis via Dihydroxyacetone phosphate

Proteins:
Cardiolipin synthase (CMP-forming), mitochondrial (CLS, Q93YW7); Phosphatidate cytidylyltransferase 1 (CDS1, O04928); 1-acyl-sn-glycerol-3-phosphate acyltransferase 3 (LPAT3, Q9SYC8); Putative dual specificity protein phosphatase DSP8 (AT2G35680, Q9ZQP1); glycerol-3-phosphate acyltransferase 1 (GPAT1, Q9SHJ5); CDP-diacylglycerol--glycerol-3-phosphate 3-phosphatidyltransferase 1, chloroplastic (PGP1, O80952); Glycerol-3-phosphate dehydrogenase [NAD(+)] 1, chloroplastic (DHAPRD, Q9SCX9)

Metabolites:
CDP-DG(18:1(11Z)/18:2(9Z,12Z)); CDP-DG(20:1(13Z)/22:1(13Z)); CL(18:1(11Z)/18:2(9Z,12Z)/20:1(13Z)/22:1(13Z)); Coenzyme A; Cytidine monophosphate; Cytidine triphosphate; Dihydroxyacetone phosphate; Glycerol 3-phosphate; Hydrogen Ion; LPA(18:1(11Z)/0:0); Linoleoyl-CoA; NAD; NADH; PA(18:1(11Z)/18:2(9Z,12Z)); PG(18:1(11Z)/18:2(9Z,12Z)); PGP(18:1(11Z)/18:2(9Z,12Z)); Phosphate; Pyrophosphate; Water; cis-Vaccenoyl-CoA

Summary:
Cardiolipin (CL) is an important component of the inner mitochondrial membrane, and it is essential for the optimal function of numerous enzymes that are involved in mitochondrial energy metabolism (Wikipedia). Cardiolipin biosynthesis occurs mainly in the mitochondria. All membrane-localized enzymes are coloured dark green in the image. First, dihydroxyacetone phosphate (or glycerone phosphate) from glycolysis is used by the chloroplastic enzyme glycerol-3-phosphate dehydrogenase [NAD(+)] to synthesize sn-glycerol 3-phosphate. Second, the mitochondrial enzyme glycerol-3-phosphate acyltransferase esterifies an acyl-group to the sn-1 position of sn-glycerol 3-phosphate to form 1-acyl-sn-glycerol 3-phosphate (lysophosphatidic acid or LPA). Third, the enzyme 1-acyl-sn-glycerol-3-phosphate acyltransferase converts LPA into phosphatidic acid (PA or 1,2-diacyl-sn-glycerol 3-phosphate) by esterifying an acyl-group to the sn-2 position of the glycerol backbone. PA is then transferred to the inner mitochondrial membrane to continue cardiolipin synthesis. Fourth, magnesium-dependent phosphatidate cytidylyltransferase catalyzes the conversion of PA into CDP-diacylglycerol. Fifth, CDP-diacylglycerol--glycerol-3-phosphate 3-phosphatidyltransferase synthesizes phosphatidylglycerophosphate (PGP). Sixth, phosphatidylglycerophosphatase and protein-tyrosine phosphatase dephosphorylates PGP to form phosphatidylglycerol (PG). Last, cardiolipin synthase catalyzes the synthesis of cardiolipin by transferring a phosphatidyl group from a second CDP-diacylglycerol to PG. It requires a divalent metal cation cofactor.

References:
PMID 22409430, PMID 22303259, PMID 9628582, PMID 27862469, PMID 14593172, PMID 12897259, PMID 11130712, PMID 14993207, PMID 9085581, PMID 12068104, PMID 10617197